Reactions with no subsystem in an organism or community that the file does not name
Subsystem of Cup4G11_base (Unsaif/metabolic_modelling_advancements), a genome-scale metabolic model of an organism or community that the file does not name. It holds 25 reactions and 22 genes.

1. Alcohol dehydrogenase (propanol) (ALCD3), EC 1.1.1.202
   Nicotinamide adenine dinucleotide + 1-Propanol <-> H+ + Nicotinamide adenine dinucleotide - reduced + Propanal  (cytosol)
   Genes: WP_043346596.1

2. Arsenate reductase (thioredoxin) (ASR2), EC 1.20.4.4
   Arsenate + Reduced thioredoxin -> Arsenite + H2O + Oxidized thioredoxin  (cytosol)
   Genes: WP_043355161.1

3. CYSS2, EC 2.5.1.47
   O-Acetyl-L-serine + Thiosulfate -> Acetate + S-Sulfo-L-cysteine  (cytosol)
   Genes: WP_043351371.1

4. SCYSSL (SCYSSL_1)
   2 Reduced glutathione + S-Sulfo-L-cysteine <-> L-Cysteine + Oxidized glutathione + H+ + Sulfite  (cytosol)

5. Cysteine lyase (nadph) (CYSLY3)
   L-Cysteine + H+ + Nicotinamide adenine dinucleotide phosphate - reduced -> L-Alanine + Hydrogen sulfide + Nicotinamide adenine dinucleotide phosphate  (cytosol)
   Genes: WP_043352868.1

6. Biomass reaction (Growth)
   0.000215957 10-Formyltetrahydrofolate + 0.497466 L-Alanine + 0.000215957 S-Adenosyl-L-methionine + 0.286451 L-Arginine + 0.233442 L-Asparagine + 0.233442 L-Aspartate + 52.4155 ATP + 0.00504062 Calcium + 0.00504062 Chloride + 0.000557809 Coenzyme A + 9.68419e-05 Co2+ + 0.129292 CTP + 0.000686609 Cu2+ + 0.0886878 L-Cysteine + 0.0253397 DATP + 0.0261638 DCTP + 0.0261638 DGTP + 0.0253397 DTTP + 0.000215957 Flavin adenine dinucleotide oxidized + 0.00650293 Fe2+ + 0.00756142 Fe3+ + 0.254849 L-Glutamine + 0.254849 L-Glutamate + 0.59329 Glycine + 0.208303 GTP + 47.0666 H2O + 0.0917461 L-Histidine + 0.281354 L-Isoleucine + 0.189029 Potassium + 0.436303 L-Leucine + 0.332324 L-Lysine + 0.148832 L-Methionine + 0.00840103 Magnesium + 0.000215957 5,10-Methylenetetrahydrofolate + 0.000669178 Mn2+ + 9.68419e-05 Menaquinol 8 + 0.00177318 Nicotinamide adenine dinucleotide + 0.000432883 Nicotinamide adenine dinucleotide phosphate + 0.179414 L-Phenylalanine + 0.214074 L-Proline + 0.000215957 Pyridoxal 5'-phosphate + 0.000215957 Riboflavin + 0.208977 L-Serine + 0.004201 Sulfate + 0.000215957 5,6,7,8-Tetrahydrofolate + 0.000215957 Thiamine diphosphate + 0.245675 L-Threonine + 0.0550478 L-Tryptophan + 0.133541 L-Tyrosine + 0.0968419 Undecaprenyl-diphospho-N-acetylmuramoyl-(N-acetylglucosamine)-L-ala-D-glu-meso-2,6-diaminopimeloyl-D-ala-D-ala + 0.139553 UTP + 0.409798 L-Valine + 0.000330231 Zinc -> 52.2462 ADP + 52.2462 H+ + 52.242 Phosphate + 0.749462 Diphosphate  (cytosol)

7. 3 hydroxyacyl CoA dehydratase  3 hydroxydodecanoyl CoA (ECOAH5_2)
   (S)-3-Hydroxydodecanoyl-CoA <-> H2O + Trans Dodec 2 enoyl CoA  (cytosol)
   Genes: WP_043354937.1

8. NAD(P)H-flavin oxidoreductase (FLDO), EC 1.5.1.39
   Reduced FMN + Nicotinamide adenine dinucleotide phosphate -> FMN + H+ + Nicotinamide adenine dinucleotide phosphate - reduced  (cytosol)
   Genes: WP_043355473.1

9. Flavodoxin reductase (NADPH) (FLDR), EC 1.19.1.1, 1.19.1.
   H+ + Nicotinamide adenine dinucleotide phosphate - reduced + Flavodoxin (oxidized) - obsolete -> Nicotinamide adenine dinucleotide phosphate + Flavodoxin (reduced) - obsolete  (cytosol)
   Genes: (WP_043346559.1 and WP_043357452.1) or (WP_043354756.1 and WP_043357452.1)

10. Glutaredoxin reductase (GRXR), EC 1.8.4.2
   Glutaredoxin (oxidized) + 2 Reduced glutathione -> Glutaredoxin (reduced) + Oxidized glutathione  (cytosol)
   Genes: WP_043343338.1 or WP_043350028.1

11. Glutathione peroxidase (GTHPe_1)
   Oxidized glutathione + 2 H2O <-> 2 Reduced glutathione + Hydrogen peroxide  (extracellular space)
   Genes: WP_043349446.1

12. 3 hydroxyacyl CoA dehydrogenase  acetoacetyl CoA (HACD1_2)
   Acetoacetyl-CoA + H+ + Nicotinamide adenine dinucleotide - reduced <-> Nicotinamide adenine dinucleotide + S 3 Hydroxybutyryl CoA  (cytosol)
   Genes: WP_043343619.1 or WP_043353727.1

13. 3 hydroxyacyl CoA dehydratase  3 hydroxybutanoyl CoA (ECOAH1_2)
   S 3 Hydroxybutyryl CoA <-> Crotonoyl-CoA + H2O  (cytosol)
   Genes: WP_043354937.1

14. 3-ketoacyl-CoA thiolase (KAT2), EC 2.3.1.9
   3-Oxohexanoyl-CoA + Coenzyme A -> Acetyl-CoA + Butanoyl-CoA  (cytosol)
   Genes: WP_043357164.1 or WP_043357893.1

15. Hydroxymethylglutaryl CoA synthase (ir) (HMGCOASi), EC 2.3.3.10
   Acetoacetyl-CoA + Acetyl-CoA + H2O -> Coenzyme A + H+ + Hydroxymethylglutaryl CoA  (cytosol)

16. 3-ketoacyl-CoA thiolase (KAT3), EC 2.3.1.9
   3-Oxooctanoyl-CoA + Coenzyme A -> Acetyl-CoA + Hexanoyl-CoA (n-C6:0CoA)  (cytosol)
   Genes: WP_043357164.1

17. 3-ketoacyl-CoA thiolase (KAT4), EC 2.3.1.9
   3-Oxodecanoyl-CoA + Coenzyme A -> Acetyl-CoA + Octanoyl-CoA (n-C8:0CoA)  (cytosol)
   Genes: WP_043357164.1

18. 3-ketoacyl-CoA thiolase (KAT5), EC 2.3.1.9
   3-Oxododecanoyl-CoA + Coenzyme A -> Acetyl-CoA + Decanoyl-CoA (n-C10:0CoA)  (cytosol)
   Genes: WP_043357164.1

19. 3-ketoacyl-CoA thiolase (KAT6), EC 2.3.1.9
   3-Oxotetradecanoyl-CoA + Coenzyme A -> Acetyl-CoA + Dodecanoyl-CoA (n-C12:0CoA)  (cytosol)
   Genes: WP_043357164.1

20. 3-ketoacyl-CoA thiolase (KAT7), EC 2.3.1.9
   3-Oxohexadecanoyl-CoA + Coenzyme A -> Acetyl-CoA + Tetradecanoyl-CoA (n-C14:0CoA)  (cytosol)
   Genes: WP_043357164.1

21. NADH oxidase (NOX), EC 1.6.3.3
   H+ + Nicotinamide adenine dinucleotide - reduced + O2 -> Hydrogen peroxide + Nicotinamide adenine dinucleotide  (cytosol)
   Genes: WP_043345006.1 and WP_052495204.1

22. OP4ENH3, EC 4.2.1.80
   H2O + 2-Oxopent-4-enoate -> 4-Hydroxy-2-oxopentanoate  (cytosol)
   Genes: WP_043356083.1

23. HOPNTAL3, EC 4.1.3.39
   4-Hydroxy-2-oxopentanoate -> Acetaldehyde + Pyruvate  (cytosol)
   Genes: WP_043354748.1

24. Phosphoglycerate mutase (PGM_1), EC 5.4.2.12
   3-Phospho-D-glycerate <-> D-Glycerate 2-phosphate  (cytosol)
   Genes: WP_043343702.1

25. Succinyldiaminopimelate transaminase (SDPTAi), EC 2.6.1.17
   L-Glutamate + N-Succinyl-2-L-amino-6-oxoheptanedioate -> 2-Oxoglutarate + N-Succinyl-LL-2,6-diaminoheptanedioate  (cytosol)
   Genes: WP_043349251.1